Path2Models BMID000000141439: Biotin metabolism
Organism: Rhodopseudomonas palustris (strain ATCC BAA-98 / CGA009)
17 reactions and 27 genes.
The model assigns no subsystems; reactions are grouped by the KEGG pathway of their KEGG reaction, so a group may be only a fragment of its pathway. Arrows are two-way because the pipeline did not curate directions.

1. Biotinyl-5'-AMP:apo-[carboxylase] ligase (AMP-forming), EC 6.3.4.10, 6.3.4.11, 6.3.4.15, 6.3.4.9
   H(+) + AMP + Holo-[carboxylase] <=> biotinyl-5'-AMP + Apo-[carboxylase]  (intracellular)
   Genes: RPA2936
   KEGG R05145

2. biotin:CoA ligase (AMP-forming), EC 6.2.1.11, 6.3.4.10, 6.3.4.11, 6.3.4.15, 6.3.4.9
   H(+) + ATP + biotin <=> diphosphate(3-) + biotinyl-5'-AMP  (intracellular)
   Genes: RPA2936
   KEGG R01074

3. dethiobiotin:sulfur sulfurtransferase, EC 2.8.1.6
   2 H(+) + dethiobiotin(1-) + 2 S-adenosyl-L-methionine + 2 e(-) + a sulfur acceptor <=> biotin + 2 5'-deoxyadenosine + 2 L-methionine zwitterion  (intracellular)
   Genes: RPA2045
   KEGG R01078

4. Biotin sulfoxide reductase, EC 1.-.-.-
   H2O + biotin + NADP(+) <=> H(+) + biotinate sulfoxide + NADPH  (intracellular)
   Genes: RPA4653
   KEGG R10127

5. 7,8-Diaminononanoate:carbon-dioxide cyclo-ligase, EC 6.3.3.3
   3 H(+) + dethiobiotin(1-) + ADP + phosphate <=> 7,8-diaminononanoate cation + CO(2) + ATP  (intracellular)
   Genes: RPA2971
   KEGG R03182

6. 6-Carboxyhexanoyl-CoA:L-alanine C-carboxyhexanoyltransferase (decarboxylating), EC 2.3.1.47
   H(+) + L-alanine zwitterion + pimeloyl-CoA(5-) <=> 8-amino-7-oxononanoic acid zwitterion + CoA + CO(2)  (intracellular)
   Genes: RPA2972
   KEGG R03210

7. S-Adenosyl-L-methionine:8-amino-7-oxononanoate aminotransferase, EC 2.6.1.62
   8-amino-7-oxononanoic acid zwitterion + S-adenosyl-L-methionine <=> 7,8-diaminononanoate cation + S-adenosyl-4-methylthio-2-oxobutanoate  (intracellular)
   Genes: RPA2970
   KEGG R03231

8. RXN-11484.c, EC 2.3.1.47
   8-amino-7-oxononanoic acid zwitterion + CO(2) + holo-[acyl-carrier protein] <=> Pimelyl-[acyl-carrier protein] + L-alanine zwitterion  (intracellular)
   Genes: RPA2972
   KEGG R10124

9. glutaryl-[acp]-methyl-ester:malonyl-[acyl-carrier protein] C-acyltransferase (decarboxylating), EC 2.3.1.179, 2.3.1.41
   CO(2) + holo-[acyl-carrier protein] + 3-Ketopimeloyl-[acp] methyl ester <=> carboxyacetyl-[acyl-carrier protein] + Glutaryl-[acp] methyl ester  (intracellular)
   Genes: RPA0426 or RPA2019 or RPA2020 or RPA3072
   KEGG R10119

10. glutaryl-[acp]-methyl-ester:NADP+ oxidoreductase, EC 1.3.1.10
   H(+) + NADPH + Enoylglutaryl-[acp] methyl ester <=> NADP(+) + Glutaryl-[acp] methyl ester  (intracellular)
   Genes: RPA0427 or RPA1199 or RPA4568
   KEGG R10118

11. 3-hydroxyglutaryl-[acp]-methyl-ester:NADP+ oxidoreductase, EC 1.1.1.100
   H(+) + NADPH + 3-Ketoglutaryl-[acp] methyl ester <=> NADP(+) + 3-Hydroxyglutaryl-[acp] methyl ester  (intracellular)
   Genes: RPA0895 or RPA0896 or RPA1683 or RPA1684 or RPA2160 or RPA2417 or RPA3074 or RPA3304 or RPA3474 or RPA4596 or RPA4657
   KEGG R10116

12. 3-hydroxyglutaryl-[acp]-methyl-ester hydro-lyase, EC 4.2.1.59
   H2O + Enoylglutaryl-[acp] methyl ester <=> 3-Hydroxyglutaryl-[acp] methyl ester  (intracellular)
   Genes: RPA2021 or RPA2912
   KEGG R10117

13. 3-hydroxypimeloyl-[acp]-methyl-ester:NADP+ oxidoreductase, EC 1.1.1.100
   H(+) + NADPH + 3-Ketopimeloyl-[acp] methyl ester <=> NADP(+) + 3-Hydroxypimeloyl-[acp] methyl ester  (intracellular)
   Genes: RPA0895 or RPA0896 or RPA1683 or RPA1684 or RPA2160 or RPA2417 or RPA3074 or RPA3304 or RPA3474 or RPA4596 or RPA4657
   KEGG R10120

14. 3-hydroxypimeloyl-[acp]-methyl-ester hydro-lyase, EC 4.2.1.59
   H2O + Enoylpimeloyl-[acp] methyl ester <=> 3-Hydroxypimeloyl-[acp] methyl ester  (intracellular)
   Genes: RPA2021 or RPA2912
   KEGG R10121

15. pimelyl-[acyl-carrier protein]-methyl-ester:NADP+ oxidoreductase, EC 1.3.1.10
   H(+) + NADPH + Enoylpimeloyl-[acp] methyl ester <=> Pimelyl-[acyl-carrier protein] methyl ester + NADP(+)  (intracellular)
   Genes: RPA0427 or RPA1199 or RPA4568
   KEGG R10122

16. malonyl-[acyl-carrier protein]-methyl-ester:malonyl-[acyl-carrier protein] C-acyltransferase, EC 2.3.1.179, 2.3.1.41
   CO(2) + holo-[acyl-carrier protein] + 3-Ketoglutaryl-[acp] methyl ester <=> carboxyacetyl-[acyl-carrier protein] + Malonyl-[acp] methyl ester  (intracellular)
   Genes: RPA0426 or RPA2019 or RPA2020 or RPA3072
   KEGG R10115

17. R04869, EC 3.4.-.-
   2 H2O + Holo-[carboxylase] <=> Biocytin + 2 a peptide  (intracellular)
   Genes: RPA2162
   KEGG R04869